Cholesterol metabolism in Bacillus cereus BAG4O 1
Subsystem of AGORA2 Bacillus cereus BAG4O 1, a genome-scale metabolic model of Bacillus cereus BAG4O 1, version 2.01. It holds 5 reactions and 8 genes.

1. Dimethylallyltranstransferase, EC 2.5.1.1
   Dimethylallyl diphosphate + Isopentenyl diphosphate → Geranyl diphosphate + Diphosphate  (cytosol)
   Genes: unknown gene and IE7_RS20435 and unknown genes
   Rhea 22411; KEGG R01658; MetaNetX MNXR97512

2. Geranyltranstransferase, EC 2.5.1.10
   Geranyl diphosphate + Isopentenyl diphosphate → Farnesyl diphosphate + Diphosphate  (cytosol)
   Genes: (IE7_RS20435 and unknown genes or IE7_RS20435
   Rhea 19364; KEGG R02003; MetaNetX MNXR99634

3. Farnesyltranstransferase, EC 2.5.1.29
   Farnesyl diphosphate + Isopentenyl diphosphate → 2-trans,6-trans,10-trans-geranylgeranyl diphosphate(3-) + Diphosphate  (cytosol)
   Genes: (IE7_RS07005 or WP_000776076.1) or IE7_RS06995
   MetaNetX MNXR55435

4. Farnesyltranstransferase (Trans, Trans, Cis-Geranylgeranyl Diphosphate-Generating), EC 2.5.1.-
   Farnesyl diphosphate + Isopentenyl diphosphate → Diphosphate + trans,trans,cis-Geranylgeranyl diphosphate  (cytosol)
   Genes: IE7_RS18610
   MetaNetX MNXR99666

5. Squalene epoxidase (nad[c])
   proton + Nicotinamide adenine dinucleotide - reduced + O2 + squalene → (S)-2,3-epoxysqualene + Water + Nicotinamide adenine dinucleotide  (cytosol)
   Genes: WP_000746512.1 or WP_001075739.1 or WP_001052035.1
   MetaNetX MNXR4898

Genes: IE7_RS20435, IE7_RS07005, WP_000776076.1, IE7_RS06995, IE7_RS18610, WP_000746512.1, WP_001075739.1, WP_001052035.1